iMG746 (Sami990/Methanogens): Histidine Metabolism
Organism: an organism or community that the file does not name
14 reactions and 15 genes.

1. Nalpha beta alanyl L histidine hydrolase
   L-Carnosine + H2O <=> beta-Alanine + H + L-Histidine  (cytoplasm)
   Genes: Mbar_A3039

2. histidine decarboxylase, EC 4.1.1.22, 4.1.1.28
   H + L-Histidine => CO2 + Histamine  (cytoplasm)
   Genes: Mbar_A2979

3. Histidyl tRNA synthetase, EC 6.1.1.21
   ATP + L-Histidine + tRNA-His => AMP + L-Histidyl-tRNA-His + Diphosphate  (cytoplasm)
   Genes: Mbar_A3452

4. phosphoribosylpyrophosphate synthetase, EC 2.7.6.1
   ATP + alpha-D-Ribose-5-phosphate <=> AMP + H + 5-Phospho-alpha-D-ribose-1-diphosphate  (cytoplasm)
   Genes: Mbar_A0363

5. ATP phosphoribosyltransferase, EC 2.4.2.17
   ATP + 5-Phospho-alpha-D-ribose-1-diphosphate => Diphosphate + 1-5-Phosphoribosyl-ATP  (cytoplasm)
   Genes: Mbar_A1312

6. phosphoribosyl ATP pyrophosphatase, EC 3.6.1.31
   H2O + 1-5-Phosphoribosyl-ATP => H + Diphosphate + 1-5-Phosphoribosyl-AMP  (cytoplasm)
   Genes: Mbar_A2166

7. phosphoribosyl AMP cyclohydrolase, EC 3.5.4.19
   H2O + 1-5-Phosphoribosyl-AMP => 1-5-Phosphoribosyl-5-5-phosphoribosylamino-methylideneaminoimidazole-4-carboxamide  (cytoplasm)
   Genes: Mbar_A3654

8. 1 5 phosphoribosyl 5 5 phosphoribosylamino methylideneamino imidazole 4 carboxamide isomerase irreversible
   1-5-Phosphoribosyl-5-5-phosphoribosylamino-methylideneaminoimidazole-4-carboxamide => 5-5-phospho-1-deoxyribulos-1-ylamino-methylideneamino-1-5-phosphoribosyl-imidazole-4-carboxamide  (cytoplasm)
   Genes: Mbar_A1100 or Mbar_A1311

9. Imidazole glycerol 3 phosphate synthase, EC 2.4.2.-, 4.1.3.-, 4.3.2.
   L-Glutamine + 5-5-phospho-1-deoxyribulos-1-ylamino-methylideneamino-1-5-phosphoribosyl-imidazole-4-carboxamide => 5-Amino-1-5-Phospho-D-ribosyl-imidazole-4-carboxamide + D-erythro-1-Imidazol-4-yl-glycerol-3-phosphate + L-Glutamate + H  (cytoplasm)
   Genes: Mbar_A1514 and Mbar_A3476

10. imidazoleglycerol phosphate dehydratase, EC 4.2.1.19
   D-erythro-1-Imidazol-4-yl-glycerol-3-phosphate => H2O + 3-Imidazol-4-yl-2-oxopropyl-phosphate  (cytoplasm)
   Genes: Mbar_A1310

11. histidinol phosphate transaminase, EC 2.6.1.9
   L-Glutamate + 3-Imidazol-4-yl-2-oxopropyl-phosphate => 2-Oxoglutarate + L-Histidinol-phosphate  (cytoplasm)
   Genes: Mbar_A0872

12. histidinol phosphatase, EC 3.1.3.15
   H2O + L-Histidinol-phosphate => L-Histidinol + Phosphate  (cytoplasm)
   Genes: Mbar_A1310

13. histidinol dehydrogenase, EC 1.1.1.23
   H2O + L-Histidinol + 2 Nicotinamide-adenine-dinucleotide => 3 H + L-Histidine + 2 Nicotinamide-adenine-dinucleotide--reduced  (cytoplasm)
   Genes: Mbar_A3507

14. ribose 5 phosphate isomerase, EC 5.3.1.6
   alpha-D-Ribose-5-phosphate <=> D-Ribulose-5-phosphate  (cytoplasm)
   Genes: Mbar_A3172